One subsystem of AB141P03 (celawson87/reverseEcology), a genome-scale metabolic model of an organism or community that the file does not name: 5 reactions and 4 genes.
The model file names no subsystems; reactions are grouped by the subsystem or pathway that their identifiers have in BiGG, VMH, KEGG or MetaCyc, so a group may be only a fragment of its pathway.

reaction | equation | compartment | EC | gene rule | PMID
Acetyl-CoA:D-glucosamine-1-phosphate N-acetyltransferase | Acetyl-CoA + D-Glucosamine1-phosphate -> CoA + H+ + N-Acetyl-D-glucosamine1-phosphate | cytosol | 2.3.1.157 | AB141P03_CDS_724 and AB141P03_CDS_724 | -
UTP:N-acetyl-alpha-D-glucosamine-1-phosphate uridylyltransferase | UTP + N-Acetyl-D-glucosamine1-phosphate <-> PPi + UDP-N-acetylglucosamine | cytosol | 2.7.7.23 | AB141P03_CDS_724 and AB141P03_CDS_724 | -
N-Acetylneuraminate pyruvate-lyase (pyruvate-phosphorylating) | H2O + Phosphoenolpyruvate + N-Acetyl-D-mannosamine -> Phosphate + H+ + Neu5Ac | cytosol | 2.5.1.56, 4.1.3.19 | AB141P03_CDS_677 | -
CDPglucose 4,6-hydro-lyase | CDP-glucose -> H2O + CDP-4-dehydro-6-deoxy-D-glucose | cytosol | 4.2.1.45 | AB141P03_CDS_1250 | -
UDP-N-acetylmuramate:NADP+ oxidoreductase | NADP + UDP-MurNAc <-> NADPH + H+ + UDP-N-acetylglucosamine enolpyruvate | cytosol | 1.1.1.158, 1.3.1.98 | AB141P03_CDS_1307 | -

Genes: AB141P03_CDS_724, AB141P03_CDS_677, AB141P03_CDS_1250, AB141P03_CDS_1307

Subsystem: Amino sugar and nucleotide sugar metabolism